ubiquinol-8 biosynthesis (prokaryotic) in Isoalcanivorax pacificus
Subsystem of Alcanivorax-pacificus (paromita98/RECONSTRUCTION-OF-GENOME-SCALE-METABOLIC-MODEL), a genome-scale metabolic model of Isoalcanivorax pacificus. It holds 12 reactions and 3 genes.

1. rxn03391, EC 2.1.1.201
   S-Adenosyl-L-methionine + 2-Hexaprenyl-6-methoxy-1,4-benzoquinone → H+ + S-Adenosyl-homocysteine + 2-Hexaprenyl-3-methyl-6-methoxy-1,4-benzoquinone  (cytosol)
   Genes: NZ_CP004387_1_336376_335642

2. S-adenosyl-L-methionine:3-(all-trans-octaprenyl)benzene-1,2-diol 2-O-methyltransferase, EC 2.1.1.222
   S-Adenosyl-L-methionine + 2-Octaprenyl-6-hydroxyphenol ⇌ H+ + S-Adenosyl-homocysteine + 2-Octaprenyl-6-methoxyphenol  (cytosol)
   Genes: NZ_CP004387_1_2389782_2390456

3. S-adenosyl-L-methionine:2-nonaprenyl-3-methyl-5-hydroxy-6-methoxy-1,4-benzoquinone 3-O-methyltransferase, EC 2.1.1.64
   S-Adenosyl-L-methionine + 3-Demethylubiquinone-9 ⇌ S-Adenosyl-homocysteine + Ubiquinone-9  (cytosol)
   Genes: NZ_CP004387_1_2389782_2390456

4. 5-demethylubiquinone-8 methyltransferase, EC 2.1.1.64
   S-Adenosyl-L-methionine + 2-Octaprenyl-3-methyl-5-hydroxy-6-methoxy-1,4-benzoquinol ⇌ H+ + S-Adenosyl-homocysteine + Ubiquinol-8  (cytosol)
   Genes: NZ_CP004387_1_2389782_2390456

5. 3-demethylubiquinone-9 3-o-methyltransferase, EC 2.1.1.64
   S-Adenosyl-L-methionine + 2-Octaprenyl-3-methyl-5-hydroxy-6-methoxy-1,4-benzoquinone ⇌ H+ + S-Adenosyl-homocysteine + Ubiquinone-8  (cytosol)
   Genes: NZ_CP004387_1_2389782_2390456

6. S-adenosyl-L-methionine:3-polyprenylcatechol 1-O-methyltransferase, EC 2.1.1.222
   S-Adenosyl-L-methionine + 3-Polyprenylcatechol ⇌ H+ + S-Adenosyl-homocysteine + 2-Polyprenyl-6-methoxyphenol  (cytosol)
   Genes: NZ_CP004387_1_2389782_2390456

7. R08781, EC 2.1.1.64
   S-Adenosyl-L-methionine + 2-Polyprenyl-3-methyl-5-hydroxy-6-methoxy-1,4-benzoquinone ⇌ H+ + S-Adenosyl-homocysteine + Q  (cytosol)
   Genes: NZ_CP004387_1_2389782_2390456

8. rxn03397_c0, EC 2.1.1.201
   S-Adenosyl-L-methionine + 2-Octaprenyl-6-methoxy-1,4-benzoquinone → H+ + S-Adenosyl-homocysteine + 2-Octaprenyl-3-methyl-6-methoxy-1,4-benzoquinone  (cytosol)
   Genes: NZ_CP004387_1_336376_335642

9. rxn03894, EC 2.5.1.39
   4-Hydroxybenzoate + all-trans-Hexaprenyl diphosphate → PPi + H+ + 3-Hexaprenyl-4-hydroxybenzoate  (cytosol)
   Genes: NZ_CP004387_1_3955383_3956204

10. solanesyl-diphosphate:4-hydroxybenzoate nonaprenyltransferase, EC 2.5.1.39
   4-Hydroxybenzoate + Solanesyl diphosphate → PPi + H+ + Nonaprenyl-4-hydroxybenzoate  (cytosol)
   Genes: NZ_CP004387_1_3955383_3956204

11. 2-Octaprenyl-6-methoxy-benzoquinol methylase, EC 2.1.1.201
   S-Adenosyl-L-methionine + 2-Octaprenyl-6-methoxy-1,4-benzoquinol → H+ + S-Adenosyl-homocysteine + 2-Octaprenyl3-methyl-6-methoxy- 1,4-benzoquinol  (cytosol)
   Genes: NZ_CP004387_1_336376_335642

12. R08774, EC 2.1.1.201
   S-Adenosyl-L-methionine + 2-Polyprenyl-6-methoxy-1,4-benzoquinone → H+ + S-Adenosyl-homocysteine + 2-Polyprenyl-3-methyl-6-methoxy-1,4-benzoquinone  (cytosol)
   Genes: NZ_CP004387_1_336376_335642

Genes: NZ_CP004387_1_336376_335642, NZ_CP004387_1_2389782_2390456, NZ_CP004387_1_3955383_3956204